One subsystem of AGORA2 Helicobacter pylori HP260AFi, a genome-scale metabolic model of Helicobacter pylori HP260AFi, version 2.01: 22 reactions and 20 genes.
Reactions are grouped by the subsystem they have in other AGORA2 strains.

1. alcohol dehydrogenase (ethanol), EC 1.1.1.1, 1.1.1.71
   Ethanol + Nicotinamide adenine dinucleotide ⇌ Acetaldehyde + proton + Nicotinamide adenine dinucleotide - reduced  (cytoplasm)
   Genes: HMPREF1448_RS09965 or HMPREF1448_RS09690 or HMPREF1448_RS09965 or HMPREF1448_RS09690
   Rhea 25293; KEGG R00754; MetaNetX MNXR95725

2. Aldehyde Dehydrogenase (Acetaldehyde, NAD), EC 1.2.1.3, 1.2.1.5
   Acetaldehyde + Water + Nicotinamide adenine dinucleotide → Acetate + 2 proton + Nicotinamide adenine dinucleotide - reduced  (cytoplasm)
   Genes: WP_001952700.1
   Rhea 25297; KEGG R00710; MetaNetX MNXR95749

3. Enolase, EC 4.2.1.11
   D-Glycerate 2-phosphate ⇌ Water + Phosphoenolpyruvate  (cytoplasm)
   Genes: 1159076.3.1312_3.peg
   Rhea 10167; KEGG R00658; MetaNetX MNXR97932

4. Fructose-Bisphosphate Aldolase, EC 4.1.2.13
   D-Fructose 1,6-bisphosphate ⇌ Dihydroxyacetone phosphate + Glyceraldehyde 3-phosphate  (cytoplasm)
   Genes: 1159076.3.1290_5.peg
   Rhea 14732; KEGG R01068; MetaNetX MNXR99459

5. Triose-Phosphate Isomerase, EC 5.3.1.1
   Dihydroxyacetone phosphate ⇌ Glyceraldehyde 3-phosphate  (cytoplasm)
   Genes: 1159076.3.1272_45.peg
   KEGG R01015; MetaNetX MNXR104918

6. Glyceraldehyde-3-Phosphate Dehydrogenase, EC 1.2.1.12, 1.2.1.59
   Glyceraldehyde 3-phosphate + Nicotinamide adenine dinucleotide + hydrogenphosphate ⇌ 3-Phospho-D-glyceroyl phosphate + proton + Nicotinamide adenine dinucleotide - reduced  (cytoplasm)
   Genes: 1159076.3.1595_11.peg or 1159076.3.542_11.peg
   Rhea 10303; KEGG R01061; MetaNetX MNXR100040

7. Diphosphoglyceromutase, EC 5.4.2.4
   3-Phospho-D-glyceroyl phosphate ⇌ 2,3-bisphosphonato-D-glycerate(5-) + proton  (cytoplasm)
   Genes: HMPREF1448_RS02910
   MetaNetX MNXR97765

8. Phosphoglycerate Kinase, EC 2.7.2.3
   3-Phospho-D-glycerate + ATP ⇌ 3-Phospho-D-glyceroyl phosphate + ADP  (cytoplasm)
   Genes: 1159076.3.541_30.peg
   Rhea 14804; KEGG R01512; MetaNetX MNXR102538

9. Fructose-Bisphosphatase, EC 3.1.3.11
   D-Fructose 1,6-bisphosphate + Water → D-Fructose 6-phosphate + hydrogenphosphate  (cytoplasm)
   Genes: 1159076.3.77_8.peg
   MetaNetX MNXR99465

10. beta-D-Glucose 6-phosphate ketol-isomerase, EC 5.3.1.9
   beta-D-glucose 6-phosphate ⇌ D-Fructose 6-phosphate  (cytoplasm)
   Genes: WP_000957661.1 or HMPREF1448_RS09430
   MetaNetX MNXR82946

11. Glucose-6-Phosphate Isomerase, EC 5.3.1.9
   D-Glucose 6-phosphate ⇌ D-Fructose 6-phosphate  (cytoplasm)
   Genes: 1159076.3.513_27.peg
   MetaNetX MNXR102535

12. Hexokinase (D-Glucose:ATP), EC 2.7.1.1, 2.7.1.2
   ATP + D-glucose → ADP + D-Glucose 6-phosphate + proton  (cytoplasm)
   Genes: HMPREF1448_RS09695 or WP_001126930.1
   Rhea 17828; KEGG R00299; MetaNetX MNXR100612

13. alpha-D-Glucose 6-phosphate ketol-isomerase, EC 5.3.1.9
   D-Glucose 6-phosphate ⇌ beta-D-glucose 6-phosphate  (cytoplasm)
   Genes: WP_000957661.1 or HMPREF1448_RS09430
   MetaNetX MNXR69084

14. Phosphoglucomutase, EC 5.4.2.2, 5.4.2.5, 5.4.2.8
   D-Glucose 1-phosphate ⇌ D-Glucose 6-phosphate  (cytoplasm)
   Genes: HMPREF1448_RS02910
   KEGG R08639; MetaNetX MNXR102548

15. ATPD-glucose 6-phosphotransferase, EC 2.7.1.1
   ATP + beta D-glucose → ADP + beta-D-glucose 6-phosphate + proton  (cytoplasm)
   Genes: WP_001126930.1 or HMPREF1448_RS09695
   MetaNetX MNXR5673

16. Phosphofructokinase, EC 2.7.1.11
   ATP + D-Tagatose 6-phosphate → ADP + proton + D-Tagatose 1,6-biphosphate  (cytoplasm)
   Genes: WP_001952459.1
   MetaNetX MNXR4173

17. Phosphoglycerate Mutase, EC 5.4.2.1, 5.4.2.11, 5.4.2.12
   D-Glycerate 2-phosphate ⇌ 3-Phospho-D-glycerate  (cytoplasm)
   Genes: 1159076.3.34_34.peg
   Rhea 15904; KEGG R01518; MetaNetX MNXR102547

18. phosphoenolpyruvate synthase, EC 2.7.9.2
   ATP + Water + Pyruvate → AMP + 2 proton + Phosphoenolpyruvate + hydrogenphosphate  (cytoplasm)
   Genes: HMPREF1448_RS06935 or WP_001269165.1
   MetaNetX MNXR4414

19. D-Glyceraldehyde:NAD+ Oxidoreductase Ec:1.2.1.3
   D-Glyceraldehyde + Water + Nicotinamide adenine dinucleotide ⇌ D-glycerate + 2 proton + Nicotinamide adenine dinucleotide - reduced  (cytoplasm)
   Genes: WP_001952700.1
   MetaNetX MNXR2740

20. pyruvate dehydrogenase (lipoamide), EC 1.2.4.1
   proton + lipoamide + Pyruvate → S-Acetyldihydrolipoamide + Carbon dioxide  (cytoplasm)

21. pyruvate dehydrogenase (dihydrolipoamide) reversible, EC 2.3.1.12
   S-Acetyldihydrolipoamide + Coenzyme A ⇌ Acetyl-CoA + dihydrolipoamide  (cytoplasm)
   MetaNetX MNXR55828

22. pyruvate dehydrogenase (dihydrolipoamide dehydrogenase), EC 1.8.1.4
   dihydrolipoamide + Nicotinamide adenine dinucleotide → proton + lipoamide + Nicotinamide adenine dinucleotide - reduced  (cytoplasm)
   MetaNetX MNXR55548

Genes: HMPREF1448_RS09965, HMPREF1448_RS09690, WP_001952700.1, HMPREF1448_RS02910, 1159076.3.1312_3.peg, 1159076.3.1290_5.peg, 1159076.3.77_8.peg, WP_000957661.1, HMPREF1448_RS09430, 1159076.3.1595_11.peg, 1159076.3.542_11.peg, HMPREF1448_RS09695, WP_001126930.1, WP_001952459.1, 1159076.3.513_27.peg, 1159076.3.541_30.peg, 1159076.3.34_34.peg, HMPREF1448_RS06935, WP_001269165.1, 1159076.3.1272_45.peg

Subsystem: Glycolysis/gluconeogenesis